HalomonasmodelV3 (EnuhBlaise/Halomonas-elongata-Genome-Scale-Model): Folate Metabolism
Organism: Halomonas
13 reactions and 22 genes.
The model file names no subsystems; reactions are grouped by the subsystem or pathway that their identifiers have in BiGG, VMH, KEGG or MetaCyc, so a group may be only a fragment of its pathway.

1. Alkaline phosphatase  Dihydroneopterin (AKP1), EC 3.1.3.1
   2-Amino-4-hydroxy-6-(erythro-1,2,3-trihydroxypropyl)dihydropteridine triphosphate + 3 H2O -> Dihydroneopterin + 2 H+ + 3 Phosphate  (cytosol)
   Genes: fig_2745_489_peg_80

2. Folate reductase (FOLR2), EC 1.5.1.3
   NADPH + Folate -> 7,8-Dihydrofolate + NADP+  (cytosol)
   Genes: fig_2745_489_peg_3011

3. Glycolaldehyde dehydrogenase (GCALDD), EC 1.2.1.21
   Glycolaldehyde + H2O + NAD+ -> Glycolate + 2 H+ + NADH  (cytosol)
   Genes: fig_2745_489_peg_2370 or fig_2745_489_peg_836 or fig_2745_489_peg_923

4. 2-amino-4-hydroxy-6-hydroxymethyldihydropteridine diphosphokinase (HPPK)
   ATP + 2 Amino 4 hydroxy 6 hydroxymethyl 7 8 dihydropteridine -> AMP + H+ + 2 Amino 4 hydroxy 6 hydroxymethyl 7 8 dihydropteridine diphosphate C7H8N5O8P2  (cytosol)
   Genes: fig_2745_489_peg_3229 or fig_2745_489_peg_989

5. Dihydropteroate synthase (FOLD3), EC 2.5.1.15
   4-Aminobenzoate + 2 Amino 4 hydroxy 6 hydroxymethyl 7 8 dihydropteridine diphosphate C7H8N5O8P2 -> Dihydropteroate + Diphosphate  (cytosol)
   Genes: fig_2745_489_peg_973

6. Aminomethyltransferase (FOMETRi), EC 2.1.2.10
   5-Formyltetrahydrofolate + H+ -> H2O + 5,10-Methenyltetrahydrofolate  (cytosol)
   Genes: fig_2745_489_peg_2516

7. Methenyltetrahydrofolate cyclohydrolase (MTHFC), EC 3.5.4.9
   H2O + 5,10-Methenyltetrahydrofolate <-> 10-Formyltetrahydrofolate + H+  (cytosol)
   Genes: fig_2745_489_peg_1700 or fig_2745_489_peg_2172

8. Formyltetrahydrofolate deformylase (FTHFD), EC 3.5.1.10
   10-Formyltetrahydrofolate + H2O -> Formate + H+ + 5,6,7,8-Tetrahydrofolate  (cytosol)
   Genes: fig_2745_489_peg_2250 or fig_2745_489_peg_2781

9. Formate-tetrahydrofolate ligase (FTHFLi), EC 6.3.4.3
   ATP + Formate + 5,6,7,8-Tetrahydrofolate -> 10-Formyltetrahydrofolate + ADP + Phosphate  (cytosol)
   Genes: fig_2745_489_peg_2172

10. Glycine Cleavage System (GLYCL), EC 2.1.2.10
   Glycine + NAD+ + 5,6,7,8-Tetrahydrofolate -> CO2 + 5,10-Methylenetetrahydrofolate + NADH + Ammonium  (cytosol)
   Genes: fig_2745_489_peg_3322 or fig_2745_489_peg_3798 or (fig_2745_489_peg_1308 and fig_2745_489_peg_3798 and fig_2745_489_peg_3799) or (fig_2745_489_peg_1308 and fig_2745_489_peg_3798 and fig_2745_489_peg_3801) or (fig_2745_489_peg_3322 and fig_2745_489_peg_3798 and fig_2745_489_peg_3799) or (fig_2745_489_peg_1476 and fig_2745_489_peg_3322 and fig_2745_489_peg_3798 and fig_2745_489_peg_3799)

11. Methylenetetrahydrofolate dehydrogenase (NADP) (MTHFD), EC 1.5.1.5
   5,10-Methylenetetrahydrofolate + NADP+ <-> 5,10-Methenyltetrahydrofolate + NADPH  (cytosol)
   Genes: fig_2745_489_peg_1700

12. Tetrahydrofolate aminomethyltransferase (THFAT), EC 2.1.2.10
   H2O + 5,10-Methenyltetrahydrofolate -> 5-Formyltetrahydrofolate + H+  (cytosol)
   Genes: fig_2745_489_peg_727

13. 5 10 methylenetetrahydrofolatereductase  NADPH (MTHFR3), EC 1.5.1.20
   2 H+ + 5,10-Methylenetetrahydrofolate + NADPH -> 5-Methyltetrahydrofolate + NADP+  (cytosol)
   Genes: fig_2745_489_peg_1691 or fig_2745_489_peg_3722